Gut microbiome atlas model msp_0176: Purine metabolism
Organism: Prevotella sp. P4-65 & P4-76 & P5-60 & P5-119 & P5-125 & CAG:592 (metagenomic species pangenome msp_0176)
72 reactions.
The model file names no subsystems; reactions are grouped by the subsystem or pathway that their identifiers have in BiGG, VMH, KEGG or MetaCyc, so a group may be only a fragment of its pathway.

1. ATP phosphohydrolase (protein-secreting) (rxn00062), EC 3.6.1.3, 3.6.1.5, 3.6.1.8, 3.6.1.15, 3.6.3.1, 3.6.3.2, 3.6.3.3, 3.6.3.4, 3.6.3.5, 3.6.3.6, 3.6.3.7, 3.6.3.8, 3.6.3.9, 3.6.3.10, 3.6.3.11, 3.6.3.12, 3.6.3.14, 3.6.3.15, 3.6.3.16, 3.6.3.17, 3.6.3.18, 3.6.3.19, 3.6.3.20, 3.6.3.21, 3.6.3.22, 3.6.3.23, 3.6.3.24, 3.6.3.25, 3.6.3.26, 3.6.3.27, 3.6.3.28, 3.6.3.29, 3.6.3.30, 3.6.3.31, 3.6.3.32, 3.6.3.33, 3.6.3.34, 3.6.3.35, 3.6.3.36, 3.6.3.37, 3.6.3.38, 3.6.3.39, 3.6.3.40, 3.6.3.41, 3.6.3.42, 3.6.3.43, 3.6.3.44, 3.6.3.46, 3.6.3.47, 3.6.3.48, 3.6.3.49, 3.6.3.50, 3.6.3.51, 3.6.3.52, 3.6.3.53, 3.6.4.1, 3.6.4.2, 3.6.4.3, 3.6.4.4, 3.6.4.5, 3.6.4.6, 3.6.4.7, 3.6.4.8, 3.6.4.9, 3.6.4.10, 3.6.4.11, 3.6.1.-
   H2O + ATP → ADP + Phosphate + H+  (cytosol)

2. ATP pyrophosphate-lyase (cyclizing) (rxn00065), EC 4.6.1.1
   ATP → PPi + cAMP  (cytosol)

3. Adenosine 3',5'-phosphate 5'-nucleotidohydrolase (rxn00140), EC 3.1.4.17
   H2O + cAMP → AMP  (cytosol)

4. ATP:AMP phosphotransferase (rxn00097), EC 2.7.4.3
   ATP + AMP ⇌ 2 ADP  (cytosol)

5. AMP phosphoribohydrolase (rxn00131), EC 3.2.2.4
   H2O + AMP ⇌ ribose-5-phosphate + Adenine  (cytosol)

6. AMP:pyrophosphate phosphoribosyltransferase (rxn00139), EC 2.4.2.7, 2.4.2.8
   PRPP + Adenine → PPi + AMP  (cytosol)

7. Adenine aminohydrolase (rxn00926), EC 3.5.4.2
   H2O + H+ + Adenine → NH3 + HYXN  (cytosol)

8. IMP:pyrophosphate phosphoribosyltransferase (rxn00836), EC 2.4.2.8
   PRPP + HYXN → PPi + IMP  (cytosol)

9. Inosine 5'-monophosphate phosphohydrolase (rxn00831), EC 3.1.3.5, 3.1.3.5
   H2O + IMP → Phosphate + H+ + Inosine  (cytosol)

10. inosine:orthophosphate ribosyltransferase (rxn01358), EC 2.4.2.1, 2.4.2.15
   Phosphate + H+ + Inosine ⇌ HYXN + Ribose 1-phosphate  (cytosol)

11. Xanthine:NAD+ oxidoreductase (rxn01297), EC 1.17.1.4, 1.1.1.204
   H2O + NAD + HYXN ⇌ NADH + H+ + XAN  (cytosol)

12. xanthine:NAD+ oxidoreductase (rxn01522), EC 1.17.1.4, 1.1.1.204
   H2O + NAD + XAN → NADH + H+ + Urate  (cytosol)

13. XMP:pyrophosphate phosphoribosyltransferase (rxn01544), EC 2.4.2.22, 2.4.2.8
   PRPP + XAN → PPi + XMP  (cytosol)

14. IMP:NAD+ oxidoreductase (rxn00834), EC 1.1.1.205
   H2O + NAD + IMP ⇌ NADH + H+ + XMP  (cytosol)

15. Xanthosine-5'-phosphate:ammonia ligase (AMP-forming) (rxn00916), EC 6.3.4.1, 6.3.5.2
   ATP + NH3 + XMP ⇌ PPi + AMP + H+ + GMP  (cytosol)

16. ATP:(d)GMP phosphotransferase (rxn00239), EC 2.7.4.8
   ATP + GMP ⇌ ADP + GDP  (cytosol)

17. NADH:guanosine-5'-phosphate oxidoreductase(deaminating) (rxn00837), EC 1.6.6.8, 1.7.1.7
   NADPH + 2 H+ + GMP → NADP + NH3 + IMP  (cytosol)

18. IMP 1,2-hydrolase (decyclizing) (rxn00832), EC 3.5.4.10
   H2O + IMP ⇌ FAICAR  (cytosol)

19. IMP:L-aspartate ligase (GDP-forming) (rxn00838), EC 6.3.4.4
   GTP + L-Aspartate + IMP ⇌ Phosphate + GDP + 2 H+ + Adenylosuccinate  (cytosol)

20. N6-(1,2-Dicarboxyethyl)AMP AMP-lyase (rxn00800), EC 4.3.2.2
   Adenylosuccinate ⇌ AMP + Fumarate  (cytosol)

21. 1-(5'-Phosphoribosyl)-5-amino-4-(N-succinocarboxamide)-imidazole (rxn03136), EC 4.3.2.2
   SAICAR ⇌ Fumarate + AICAR  (cytosol)

22. 10-Formyltetrahydrofolate:5'-phosphoribosyl-5-amino-4- (rxn03137), EC 2.1.2.3
   10-Formyltetrahydrofolate + AICAR → Tetrahydrofolate + FAICAR  (cytosol)

23. Guanosine 5'-monophosphate phosphohydrolase (rxn00913), EC 3.1.3.5, 3.1.3.5
   H2O + GMP → Phosphate + H+ + Guanosine  (cytosol)

24. guanosine:orthophosphate ribosyltransferase (rxn01548), EC 2.4.2.1, 2.4.2.15
   Phosphate + H+ + Guanosine ⇌ Guanine + Ribose 1-phosphate  (cytosol)

25. GMP:pyrophosphate phosphoribosyltransferase (rxn00915), EC 2.4.2.7, 2.4.2.8, 2.4.2.22
   PRPP + Guanine → PPi + GMP  (cytosol)

26. Guanine aminohydrolase (rxn01225), EC 3.5.4.3
   H2O + H+ + Guanine → NH3 + XAN  (cytosol)

27. Xanthosine:orthophosphate ribosyltransferase (rxn01649), EC 2.4.2.1
   Phosphate + H+ + Xanthosine ⇌ XAN + Ribose 1-phosphate  (cytosol)

28. Adenosine:orthophosphate ribosyltransferase (rxn01138), EC 2.4.2.1
   Phosphate + H+ + Adenosine ⇌ Adenine + Ribose 1-phosphate  (cytosol)

29. Deoxyadenosine:orthophosphate ribosyltransferase (rxn01859), EC 2.4.2.1, 2.4.2.4
   Phosphate + H+ + Deoxyadenosine ⇌ Adenine + deoxyribose-1-phosphate  (cytosol)

30. Deoxyguanosine:orthophosphate ribosyltransferase (rxn01446), EC 2.4.2.1, 2.4.2.4
   Phosphate + H+ + Deoxyguanosine ⇌ Guanine + deoxyribose-1-phosphate  (cytosol)

31. Deoxyinosine:orthophosphate ribosyltransferase (rxn01985), EC 2.4.2.1, 2.4.2.4
   Phosphate + H+ + Deoxyinosine ⇌ HYXN + deoxyribose-1-phosphate  (cytosol)

32. Xanthosine-5'-phosphate:L-glutamine amido-ligase (AMP-forming) (rxn00917), EC 6.3.5.2
   H2O + ATP + L-Glutamine + XMP → PPi + AMP + L-Glutamate + H+ + GMP  (cytosol)

33. Xanthosine 5'-phosphate phosphohydrolase (rxn01961), EC 3.1.3.5, 3.1.3.5
   H2O + XMP → Phosphate + H+ + Xanthosine  (cytosol)

34. Adenosine 5'-monophosphate phosphohydrolase (rxn00132), EC 3.1.3.5, 3.1.3.5
   H2O + AMP → Phosphate + H+ + Adenosine  (cytosol)

35. Adenosine aminohydrolase (rxn01137), EC 3.5.4.4
   H2O + H+ + Adenosine → NH3 + Inosine  (cytosol)

36. ATP:nucleoside-diphosphate phosphatransferase (rxn00237), EC 2.7.4.6
   ATP + GDP ⇌ ADP + GTP  (cytosol)

37. ATP:nucleoside-diphosphate phosphatransferase (rxn00238), EC 2.7.4.6
   ATP + NDP ⇌ ADP + NTP  (cytosol)

38. Guanosine 5'-triphosphate pyrophosphohydrolase (rxn00301), EC 3.6.1.8, 3.6.1.19
   H2O + GTP → PPi + GMP  (cytosol)

39. ATP:GTP 3'-pyrophosphotransferase (rxn00303), EC 2.7.6.5
   ATP + GTP → AMP + Guanosine 5'-triphosphate,3'-diphosphate  (cytosol)

40. Guanosine 3'-diphosphate 5'-triphosphate 5'-phosphohydrolase (rxn02449), EC 3.6.1.11, 3.6.1.40
   H2O + Guanosine 5'-triphosphate,3'-diphosphate → Phosphate + H+ + Guanosine 3',5'-bis(diphosphate)  (cytosol)

41. Guanosine-3',5'-bis(diphosphate) 3'-pyrophosphohydrolase (rxn00242), EC 3.1.7.2
   H2O + Guanosine 3',5'-bis(diphosphate) → PPi + GDP  (cytosol)

42. GTP:pyruvate O2-phosphotransferase (rxn00304), EC 2.7.1.40
   GDP + Phosphoenolpyruvate → Pyruvate + GTP  (cytosol)

43. GTP pyrophosphate-lyase (cyclizing) (rxn00307), EC 4.6.1.1, 4.6.1.2
   GTP → PPi + cGMP  (cytosol)

44. ATP:nucleoside-diphosphate phosphatransferase (rxn00515), EC 2.7.4.6
   ATP + IDP ⇌ ADP + ITP  (cytosol)

45. Inosine 5'-triphosphate pyrophosphohydrolase (rxn00514), EC 3.6.1.8, 3.6.1.19
   H2O + ITP → PPi + IMP  (cytosol)

46. ADPribose ribophosphohydrolase (rxn00775), EC 3.6.1.13
   H2O + ADPribose → AMP + ribose-5-phosphate  (cytosol)

47. 5-Phosphoribosylamine:pyrophosphate phosphoribosyltransferase (rxn00790), EC 2.4.2.14
   H2O + L-Glutamine + PRPP → PPi + L-Glutamate + 5-Phosphoribosylamine  (cytosol)

48. 5-Phospho-D-ribosylamine:glycine ligase (ADP-forming) (rxn02895), EC 6.3.4.13
   ATP + Glycine + 5-Phosphoribosylamine → ADP + Phosphate + H+ + GAR  (cytosol)

49. 10-Formyltetrahydrofolate:5'-phosphoribosylglycinamide (rxn03004), EC 2.1.2.2
   10-Formyltetrahydrofolate + GAR → H+ + Tetrahydrofolate + N-Formyl-GAR  (cytosol)

50. 5'-Phosphoribosylformylglycinamide:L-glutamine amido-ligase (rxn03084), EC 6.3.5.3
   H2O + ATP + L-Glutamine + N-Formyl-GAR → ADP + Phosphate + L-Glutamate + H+ + 5'-Phosphoribosylformylglycinamidine  (cytosol)

51. 2-(Formamido)-N1-(5-phosphoribosyl)acetamidine cyclo-ligase (rxn02937), EC 6.3.3.1
   ATP + 5'-Phosphoribosylformylglycinamidine ⇌ ADP + Phosphate + H+ + AIR  (cytosol)

52. 5-amino-1-(5-phospho-D-ribosyl)imidazole:carbon-dioxide ligase (rxn05114), EC 6.3.4.18
   ATP + H2CO3 + AIR → ADP + Phosphate + 2 H+ + 5-phosphoribosyl-5-carboxyaminoimidazole  (cytosol)

53. rxn01375, EC 3.6.1.21
   H2O + ADPribose → AMP + Ribose 1-phosphate  (cytosol)

54. Deoxyadenosine aminohydrolase (rxn01858), EC 3.5.4.4
   H2O + H+ + Deoxyadenosine → NH3 + Deoxyinosine  (cytosol)

55. XTP pyrophosphohydrolase (rxn01962), EC 3.6.1.19
   H2O + XTP → PPi + XMP  (cytosol)

56. ATP:nucleoside-diphosphate phosphatransferase (rxn02517), EC 2.7.4.6
   ATP + dIDP ⇌ ADP + dITP  (cytosol)

57. 2'-Deoxyinosine-5'-triphosphate pyrophosphohydrolase (rxn02518), EC 3.6.1.19
   H2O + dITP → PPi + dIMP  (cytosol)

58. 2',3'-Cyclic AMP 3'-nucleotidohydrolase (rxn02521), EC 3.1.4.16
   H2O + 2',3'-Cyclic AMP → 3'-AMP  (cytosol)

59. 3'-Adenosine monophosphate phosphohydrolase (rxn01139), EC 3.1.3.6
   H2O + 3'-AMP → Phosphate + H+ + Adenosine  (cytosol)

60. 1-(5'-Phosphoribosyl)-5-amino-4-imidazolecarboxamide:pyrophosphate (rxn03039), EC 2.4.2.7
   PRPP + 5-Amino-4-imidazolecarboxyamide → PPi + AICAR  (cytosol)

61. 1-(5-Phosphoribosyl)-5-amino-4-carboxyimidazole:L-aspartate ligase (rxn03147), EC 6.3.2.6
   ATP + L-Aspartate + 5'-Phosphoribosyl-4-carboxy-5-aminoimidazole → ADP + Phosphate + 2 H+ + SAICAR  (cytosol)

62. 2',3'-Cyclic GMP 3'-nucleotidohydrolase (rxn03483), EC 3.1.4.16
   H2O + 2',3'-Cyclic GMP → Gp  (cytosol)

63. Guanosine 3'-phosphate phosphohydrolase (rxn01549), EC 3.1.3.6
   H2O + Gp → Phosphate + H+ + Guanosine  (cytosol)

64. 5-carboxyamino-1-(5-phospho-D-ribosyl)imidazole carboxymutase (rxn05115), EC 5.4.99.18
   5'-Phosphoribosyl-4-carboxy-5-aminoimidazole → H+ + 5-phosphoribosyl-5-carboxyaminoimidazole  (cytosol)

65. Ribonucleotide reductase: GDP (rxn05233), EC 1.17.4.1
   GDP + trdrd → H2O + dGDP + trdox  (cytosol)

66. ATP:nucleoside-diphosphate phosphatransferase (rxn01353), EC 2.7.4.6
   ATP + dGDP ⇌ ADP + dGTP  (cytosol)

67. 2'-Deoxyguanosine 5'-triphosphate pyrophosphohydrolase (rxn01351), EC 3.6.1.19
   H2O + dGTP → PPi + dGMP  (cytosol)

68. 2'-Deoxyguanosine 5'-monophosphate phosphohydrolase (rxn01445), EC 3.1.3.5, 3.1.3.5
   H2O + dGMP → Phosphate + H+ + Deoxyguanosine  (cytosol)

69. dGTP triphosphohydrolase (rxn01352), EC 3.1.5.1
   H+ + Deoxyguanosine + Triphosphate → H2O + dGTP  (cytosol)

70. ATP:(d)GMP phosphotransferase (rxn01509), EC 2.7.4.12, 2.7.4.8
   ATP + dGMP ⇌ ADP + dGDP  (cytosol)

71. dATP:pyruvate O2-phosphotransferase (rxn01354), EC 2.7.1.40
   Phosphoenolpyruvate + dGDP → Pyruvate + dGTP  (cytosol)

72. Ribonucleotide reductase: GTP (rxn05234), EC 1.17.4.2
   GTP + trdrd → H2O + dGTP + trdox  (cytosol)